AGORA2 Escherichia coli DEC1C: ROS detoxification
Organism: Escherichia coli DEC1C
3 reactions and 9 genes.

1. Superoxide Dismutase, EC 1.15.1.1
   2 H+ + 2 superoxide → Hydrogen peroxide + O2  (cytosol)
   Genes: BC57_RS02620 or (BC57_RS15400 or WP_000007283.1) or (BC57_RS13220 or BC57_RS15445) or WP_001298528.1
   KEGG R00275; MetaNetX MNXR104498

2. hydrogen peroxide reductase (thioredoxin), EC 1.11.1.7
   Hydrogen peroxide + Reduced thioredoxin → 2 H2O + Oxidized thioredoxin  (cytosol)
   Genes: BC57_RS03335
   MetaNetX MNXR84323

3. Hydrogen-Peroxide:Hydrogen-Peroxide Oxidoreductase Ec:1.11.1.6
   2 Hydrogen peroxide → 2 H2O + O2  (cytosol)
   Genes: (BC57_RS02420 or BC57_RS14420) or (BC57_RS02420 or BC57_RS14420)
   MetaNetX MNXR1045